ROS detoxification in Listeria monocytogenes ATCC 19115
Subsystem of Listeria_monocytogenes_4b_F2365 (opencobra/cobratoolbox), a genome-scale metabolic model of Listeria monocytogenes ATCC 19115. It holds 3 reactions and 4 genes.

- 2 H+ + 2 superoxide → O2 + Hydrogen peroxide in the cytosol. superoxide dismutase (EC 1.15.1.1), encoded by 265669.14.peg.1449.
- Reduced thioredoxin + Hydrogen peroxide → 2 H2O + Oxidized thioredoxin in the cytosol. hydrogen peroxide reductase (thioredoxin) (EC 1.11.1.15, 1.11.1.16), encoded by 265669.14.peg.2810 or 265669.14.peg.1236.
- 2 Hydrogen peroxide → 2 H2O + O2 in the cytosol. hydrogen-peroxide:hydrogen-peroxide oxidoreductase EC:1.11.1.6, encoded by 265669.14.peg.2764.